# Biosynthesis of cofactors - Deinococcus grandis (part 1 of 2)
KEGG pathway dga01240
Organism: Deinococcus grandis (Prokaryotes > Bacteria > Deinococcota > Deinococcus)
The steps and any description are KEGG's general ones. This genome's genes are matched to them by orthology.
Class: Pathway map

## Cobalamin biosynthesis, cobyrinate a,c-diamide => cobalamin (module M00122, complete in this genome)
(1) Cob(II)yrinate a,c diamide => Adenosyl cobyrinate a,c diamide. 2 ATP + 2 Cob(II)yrinate a,c diamide + [Reduced NADPH---hemoprotein reductase] <=> 2 Triphosphate + 2 Adenosyl cobyrinate a,c diamide + [Oxidized NADPH---hemoprotein reductase] (R12184, EC 2.5.1.17). Catalysed by cob(I)alamin adenosyltransferase: DEGR_15060; cob(I)alamin adenosyltransferase: DEGR_34810.
(2) Adenosyl cobyrinate a,c diamide => Adenosyl cobyrinate hexaamide. Adenosyl cobyrinate a,c diamide + 4 L-Glutamine + 4 ATP + 4 H2O <=> Adenosyl cobyrinate hexaamide + 4 L-Glutamate + 4 Orthophosphate + 4 ADP (R05225, EC 6.3.5.10). Catalysed by adenosylcobyric acid synthase: cobQ (DEGR_33220).
(3) Adenosyl cobyrinate hexaamide => Adenosyl cobinamide. ATP + Adenosyl cobyrinate hexaamide + (R)-1-Aminopropan-2-ol <=> ADP + Orthophosphate + Adenosyl cobinamide (R07302, EC 6.3.1.10). Catalysed by adenosylcobinamide-phosphate synthase: cobD (DEGR_33240).
(4) Adenosyl cobinamide => Adenosyl cobinamide phosphate. Adenosyl cobinamide + ATP <=> Adenosyl cobinamide phosphate + ADP (R05221, EC 2.7.1.156). Catalysed by adenosylcobinamide kinase / adenosylcobinamide-phosphate guanylyltransferase: DEGR_33210. Alternatively: Adenosyl cobinamide + GTP <=> Adenosyl cobinamide phosphate + GDP (R06558, EC 2.7.1.156). Catalysed by adenosylcobinamide kinase / adenosylcobinamide-phosphate guanylyltransferase: DEGR_33210.
Alternative to steps 3-4: Adenosyl cobyrinate hexaamide => Adenosyl cobinamide phosphate. Adenosyl cobyrinate hexaamide + D-1-Aminopropan-2-ol O-phosphate + ATP <=> Adenosyl cobinamide phosphate + ADP + Orthophosphate (R06529, EC 6.3.1.10). Catalysed by adenosylcobinamide-phosphate synthase: cobD.
(5) Adenosyl cobinamide phosphate => Adenosine-GDP-cobinamide. Adenosyl cobinamide phosphate + GTP <=> Adenosine-GDP-cobinamide + Diphosphate (R05222, EC 2.7.7.62). Catalysed by adenosylcobinamide kinase / adenosylcobinamide-phosphate guanylyltransferase: DEGR_33210.
(6) New starting compound: Dimethylbenzimidazole => N1-(5-Phospho-alpha-D-ribosyl)-5,6-dimethylbenzimidazole. Nicotinate D-ribonucleotide + Dimethylbenzimidazole <=> Nicotinate + N1-(5-Phospho-alpha-D-ribosyl)-5,6-dimethylbenzimidazole + H+ (R04148, EC 2.4.2.21). Catalysed by nicotinate-nucleotide--dimethylbenzimidazole phosphoribosyltransferase: cobT (DEGR_31560).
(7) N1-(5-Phospho-alpha-D-ribosyl)-5,6-dimethylbenzimidazole => alpha-Ribazole. N1-(5-Phospho-alpha-D-ribosyl)-5,6-dimethylbenzimidazole + H2O <=> alpha-Ribazole + Orthophosphate (R04594, EC 3.1.3.73). Catalysed by alpha-ribazole phosphatase: gpmB (DEGR_31550).
(8) Adenosine-GDP-cobinamide + alpha-Ribazole => Cobamide coenzyme. Cobamide coenzyme + GMP <=> Adenosine-GDP-cobinamide + alpha-Ribazole (R05223, EC 2.7.8.26). Catalysed by adenosylcobinamide-GDP ribazoletransferase: cobS (DEGR_31540).

## Menaquinone biosynthesis, futalosine pathway (module M00930, complete in this genome)
(1) Chorismate => 3-[(1-Carboxyvinyl)oxy]benzoate. Chorismate <=> 3-[(1-Carboxyvinyl)oxy]benzoate + H2O (R10666, EC 4.2.1.151). Catalysed by chorismate dehydratase: mqnA (DEGR_29800).
(2) 3-[(1-Carboxyvinyl)oxy]benzoate => 6-Amino-6-deoxyfutalosine. S-Adenosyl-L-methionine + 3-[(1-Carboxyvinyl)oxy]benzoate + H2O <=> 6-Amino-6-deoxyfutalosine + L-Methionine + HCO3- (R10667, EC 2.5.1.120). Catalysed by aminodeoxyfutalosine synthase: mqnE (DEGR_29780).
(3) 6-Amino-6-deoxyfutalosine => Futalosine. 6-Amino-6-deoxyfutalosine + H2O <=> Futalosine + Ammonia (R10695, EC 3.5.4.40). Catalysed by aminodeoxyfutalosine deaminase: DEGR_18040.
(4) Futalosine => Dehypoxanthine futalosine. Futalosine + H2O <=> Dehypoxanthine futalosine + Hypoxanthine (R08587, EC 3.2.2.26). Catalysed by futalosine hydrolase: mqnB (DEGR_07670).
(5) Dehypoxanthine futalosine => Cyclic dehypoxanthine futalosine. Dehypoxanthine futalosine + S-Adenosyl-L-methionine <=> Cyclic dehypoxanthine futalosine + 5'-Deoxyadenosine + L-Methionine (R08588, EC 1.21.98.1). Catalysed by cyclic dehypoxanthinyl futalosine synthase: mqnC (DEGR_19760).
(6) Cyclic dehypoxanthine futalosine => 1,4-Dihydroxy-6-naphthoate. Cyclic dehypoxanthine futalosine <=> 1,4-Dihydroxy-6-naphthoate + Glycerone (R08589, EC 4.1.99.29). Catalysed by 5,8-dihydroxy-2-naphthoate synthase: mqnD (DEGR_22740).

## Pyrimidine ribonucleotide biosynthesis, UMP => UDP/UTP,CDP/CTP (module M00052, complete in this genome)
(1) UMP <=> UDP. ATP + UMP <=> ADP + UDP (R00158, EC 2.7.4.22). Catalysed by uridylate kinase: pyrH (DEGR_18240).
(2) UDP <=> UTP. ATP + UDP <=> ADP + UTP (R00156, EC 2.7.4.6). Catalysed by nucleoside-diphosphate kinase: ndk (DEGR_24990).
(3) UTP => CTP. ATP + UTP + Ammonia <=> ADP + Orthophosphate + CTP (R00571, EC 6.3.4.2). Catalysed by CTP synthase: pyrG (DEGR_09390). Alternatively: ATP + UTP + L-Glutamine + H2O <=> ADP + Orthophosphate + CTP + L-Glutamate (R00573, EC 6.3.4.2). Catalysed by CTP synthase: pyrG.
(4) CTP <=> CDP. ATP + CDP <=> ADP + CTP (R00570, EC 2.7.4.6). Catalysed by nucleoside-diphosphate kinase: ndk.

## Coenzyme A biosynthesis, pantothenate => CoA (module M00120, complete in this genome)
(1) Pantothenate => D-4'-Phosphopantothenate. ATP + Pantothenate <=> ADP + D-4'-Phosphopantothenate (R03018, EC 2.7.1.33). Catalysed by type III pantothenate kinase: coaX (DEGR_26070).
(2) D-4'-Phosphopantothenate => (R)-4'-Phosphopantothenoyl-L-cysteine. CTP + D-4'-Phosphopantothenate + L-Cysteine <=> CMP + Diphosphate + (R)-4'-Phosphopantothenoyl-L-cysteine (R04231, EC 6.3.2.5). Catalysed by phosphopantothenoylcysteine decarboxylase / phosphopantothenate---cysteine ligase: DEGR_30860.
(3) (R)-4'-Phosphopantothenoyl-L-cysteine => Pantetheine 4'-phosphate. (R)-4'-Phosphopantothenoyl-L-cysteine <=> Pantetheine 4'-phosphate + CO2 (R03269, EC 4.1.1.36). Catalysed by phosphopantothenoylcysteine decarboxylase / phosphopantothenate---cysteine ligase: DEGR_30860.
(4) Pantetheine 4'-phosphate => Dephospho-CoA. ATP + Pantetheine 4'-phosphate <=> Diphosphate + Dephospho-CoA (R03035, EC 2.7.7.3). Catalysed by pantetheine-phosphate adenylyltransferase: coaD (DEGR_30810).
(5) Dephospho-CoA => CoA. ATP + Dephospho-CoA <=> ADP + CoA (R00130, EC 2.7.1.24). Catalysed by dephospho-CoA kinase: coaE (DEGR_09400).

## Molybdenum cofactor biosynthesis, GTP => molybdenum cofactor (module M00880, complete in this genome)
(1) GTP => (8S)-3',8-Cyclo-7,8-dihydroguanosine 5'-triphosphate. GTP + S-Adenosyl-L-methionine + Reduced acceptor <=> (8S)-3',8-Cyclo-7,8-dihydroguanosine 5'-triphosphate + 5'-Deoxyadenosine + L-Methionine + Acceptor (R09394, EC 4.1.99.22). Catalysed by GTP 3',8-cyclase: DEGR_26370.
(2) (8S)-3',8-Cyclo-7,8-dihydroguanosine 5'-triphosphate => Precursor Z. (8S)-3',8-Cyclo-7,8-dihydroguanosine 5'-triphosphate + H2O <=> Precursor Z + Diphosphate (R11372, EC 4.6.1.17). Catalysed by cyclic pyranopterin monophosphate synthase: moaC (DEGR_30040).
(3) Precursor Z => Molybdopterin. Precursor Z + 2 Thiocarboxy-[sulfur-carrier protein] <=> Molybdopterin + 2 Sulfur-carrier protein (R09395, EC 2.8.1.12). Catalysed by MoaE-MoaD fusion protein: moaD (DEGR_03950).
(4) Molybdopterin => Adenylated molybdopterin. ATP + Molybdopterin <=> Diphosphate + Adenylated molybdopterin (R09726, EC 2.7.7.75). Catalysed by molybdopterin adenylyltransferase: DEGR_17970.
(5) Adenylated molybdopterin => Molybdoenzyme molybdenum cofactor. Adenylated molybdopterin + Molybdate <=> Molybdoenzyme molybdenum cofactor + AMP + H2O (R09735, EC 2.10.1.1). Catalysed by molybdopterin molybdotransferase: DEGR_23070.

## Adenine ribonucleotide biosynthesis, IMP => ADP,ATP (module M00049, complete in this genome)
(1) IMP => N6-(1,2-Dicarboxyethyl)-AMP. GTP + IMP + L-Aspartate <=> GDP + Orthophosphate + N6-(1,2-Dicarboxyethyl)-AMP (R01135, EC 6.3.4.4). Catalysed by adenylosuccinate synthase: purA (DEGR_07250).
(2) N6-(1,2-Dicarboxyethyl)-AMP => AMP. N6-(1,2-Dicarboxyethyl)-AMP <=> Fumarate + AMP (R01083, EC 4.3.2.2). Catalysed by adenylosuccinate lyase: purB (DEGR_12470).
(3) AMP => ADP. ATP + AMP <=> 2 ADP (R00127, EC 2.7.4.3). Catalysed by adenylate kinase: adk (DEGR_25280).
(4) ADP => ATP. ATP + NDP <=> ADP + Nucleoside triphosphate (R00331, EC 2.7.4.6). Catalysed by nucleoside-diphosphate kinase: ndk.

## Lipoic acid biosynthesis, plants and bacteria, octanoyl-ACP => dihydrolipoyl-E2/H (module M00881, complete in this genome)
(1) Octanoyl-[acp] => [Lipoyl-carrier protein E2]-N6-octanoyl-L-lysine. Octanoyl-[acp] + Lipoyl-carrier protein E2 <=> [Lipoyl-carrier protein E2]-N6-octanoyl-L-lysine + Acyl-carrier protein (R12427, EC 2.3.1.181). Catalysed by lipoyl(octanoyl) transferase: DEGR_22660.
(2) [Lipoyl-carrier protein E2]-N6-octanoyl-L-lysine => Enzyme N6-(dihydrolipoyl)lysine. [Lipoyl-carrier protein E2]-N6-octanoyl-L-lysine + [Fe-S] cluster scaffold protein carrying a [4Fe-4S]2+ cluster + 2 S-Adenosyl-L-methionine + 2 Reduced [2Fe-2S] ferredoxin + 8 H+ <=> Enzyme N6-(dihydrolipoyl)lysine + [Fe-S] cluster scaffold protein + 2 Hydrogen sulfide + 4 Fe2+ + 2 L-Methionine + 2 5'-Deoxyadenosine + 2 Oxidized [2Fe-2S] ferredoxin (R12423, EC 2.8.1.8). Catalysed by lipoyl synthase: lipA (DEGR_22670).
(3) From the substrate of step 1: Octanoyl-[acp] => [Glycine cleavage system H]-N6-octanoyl-L-lysine. Octanoyl-[acp] + Glycine cleavage system H <=> [Glycine cleavage system H]-N6-octanoyl-L-lysine + Acyl-carrier protein (R12428, EC 2.3.1.181). Catalysed by lipoyl(octanoyl) transferase: DEGR_22660.
(4) [Glycine cleavage system H]-N6-octanoyl-L-lysine => Dihydrolipoylprotein. [Glycine cleavage system H]-N6-octanoyl-L-lysine + [Fe-S] cluster scaffold protein carrying a [4Fe-4S]2+ cluster + 2 S-Adenosyl-L-methionine + 2 Reduced [2Fe-2S] ferredoxin + 8 H+ <=> Dihydrolipoylprotein + [Fe-S] cluster scaffold protein + 2 Hydrogen sulfide + 4 Fe2+ + 2 L-Methionine + 2 5'-Deoxyadenosine + 2 Oxidized [2Fe-2S] ferredoxin (R12424, EC 2.8.1.8). Catalysed by lipoyl synthase: lipA.

## Heme biosynthesis, plants and bacteria, glutamate => heme (module M00121, partly present)
(1) L-Glutamate => L-Glutamyl-tRNA(Glu). tRNA(Glu) + L-Glutamate + ATP <=> L-Glutamyl-tRNA(Glu) + Diphosphate + AMP (R05578, EC 6.1.1.17). Catalysed by glutamyl-tRNA synthetase: gluQ (DEGR_16070), gltX (DEGR_24890).
(2) L-Glutamyl-tRNA(Glu) => (S)-4-Amino-5-oxopentanoate. L-Glutamyl-tRNA(Glu) + NADPH + H+ <=> (S)-4-Amino-5-oxopentanoate + tRNA(Glu) + NADP+ (R04109, EC 1.2.1.70). Catalysed by glutamyl-tRNA reductase: hemA (DEGR_25740).
(3) (S)-4-Amino-5-oxopentanoate => 5-Aminolevulinate. 5-Aminolevulinate <=> (S)-4-Amino-5-oxopentanoate (R02272, EC 5.4.3.8). Catalysed by glutamate-1-semialdehyde 2,1-aminomutase: hemL (DEGR_21010).
(4) 5-Aminolevulinate => Porphobilinogen. 2 5-Aminolevulinate <=> Porphobilinogen + 2 H2O (R00036, EC 4.2.1.24). Catalysed by porphobilinogen synthase: DEGR_10890.
(5) Porphobilinogen => Hydroxymethylbilane. 4 Porphobilinogen + H2O <=> Hydroxymethylbilane + 4 Ammonia (R00084, EC 2.5.1.61). Catalysed by hydroxymethylbilane synthase: hemC (DEGR_29690).
(6) Hydroxymethylbilane => Uroporphyrinogen III. Hydroxymethylbilane <=> Uroporphyrinogen III + H2O (R03165, EC 4.2.1.75). Catalysed by uroporphyrinogen-III synthase: DEGR_34700; uroporphyrinogen III methyltransferase / synthase: DEGR_25760.
(7) Uroporphyrinogen III => Coproporphyrinogen III. Uroporphyrinogen III <=> Coproporphyrinogen III + 4 CO2 (R03197, EC 4.1.1.37). Catalysed by uroporphyrinogen decarboxylase: hemE (DEGR_12750).
(8) Coproporphyrinogen III => Protoporphyrinogen IX. Reaction R03220 or R06895. No gene is listed for this step.
(9) Protoporphyrinogen IX => Protoporphyrin. Protoporphyrinogen IX + 3 Oxygen <=> Protoporphyrin + 3 Hydrogen peroxide (R03222, EC 1.3.3.4). Catalysed by protoporphyrinogen/coproporphyrinogen III oxidase: DEGR_12730.
(10) Protoporphyrin => Heme. Protoporphyrin + Fe2+ <=> Heme + 2 H+ (R00310, EC 4.98.1.1). Catalysed by protoporphyrin/coproporphyrin ferrochelatase: hemH (DEGR_12740).

## Riboflavin biosynthesis, plants and bacteria, GTP => riboflavin/FMN/FAD (module M00125, partly present)
(1) GTP => 2,5-Diamino-6-(5-phospho-D-ribosylamino)pyrimidin-4(3H)-one. GTP + 4 H2O <=> Formate + 2,5-Diamino-6-(5-phospho-D-ribosylamino)pyrimidin-4(3H)-one + 2 Orthophosphate (R00425, EC 3.5.4.25). Catalysed by 3,4-dihydroxy 2-butanone 4-phosphate synthase / GTP cyclohydrolase II: ribBA (DEGR_28250).
(2) 2,5-Diamino-6-(5-phospho-D-ribosylamino)pyrimidin-4(3H)-one => 5-Amino-6-(5'-phosphoribosylamino)uracil. 2,5-Diamino-6-(5-phospho-D-ribosylamino)pyrimidin-4(3H)-one + H2O <=> 5-Amino-6-(5'-phosphoribosylamino)uracil + Ammonia (R03459, EC 3.5.4.26). Catalysed by diaminohydroxyphosphoribosylaminopyrimidine deaminase / 5-amino-6-(5-phosphoribosylamino)uracil reductase: DEGR_28270.
(3) 5-Amino-6-(5'-phosphoribosylamino)uracil => 5-Amino-6-(5'-phospho-D-ribitylamino)uracil. 5-Amino-6-(5'-phospho-D-ribitylamino)uracil + NADP+ <=> 5-Amino-6-(5'-phosphoribosylamino)uracil + NADPH + H+ (R03458, EC 1.1.1.193). Catalysed by diaminohydroxyphosphoribosylaminopyrimidine deaminase / 5-amino-6-(5-phosphoribosylamino)uracil reductase: DEGR_28270.
(4) 5-Amino-6-(5'-phospho-D-ribitylamino)uracil => 5-Amino-6-(1-D-ribitylamino)uracil. Reaction R07280. No gene is listed for this step.
(5) New starting compound: D-Ribulose 5-phosphate => L-3,4-Dihydroxybutan-2-one 4-phosphate. D-Ribulose 5-phosphate <=> L-3,4-Dihydroxybutan-2-one 4-phosphate + Formate (R07281, EC 4.1.99.12). Catalysed by 3,4-dihydroxy 2-butanone 4-phosphate synthase / GTP cyclohydrolase II: ribBA.
(6) 5-Amino-6-(1-D-ribitylamino)uracil + L-3,4-Dihydroxybutan-2-one 4-phosphate => 6,7-Dimethyl-8-(D-ribityl)lumazine. 5-Amino-6-(1-D-ribitylamino)uracil + L-3,4-Dihydroxybutan-2-one 4-phosphate <=> 6,7-Dimethyl-8-(D-ribityl)lumazine + 2 H2O + Orthophosphate (R04457, EC 2.5.1.78). Catalysed by 6,7-dimethyl-8-ribityllumazine synthase: ribH (DEGR_28240).
(7) 6,7-Dimethyl-8-(D-ribityl)lumazine => Riboflavin. 2 6,7-Dimethyl-8-(D-ribityl)lumazine <=> Riboflavin + 5-Amino-6-(1-D-ribitylamino)uracil (R00066, EC 2.5.1.9). Catalysed by riboflavin synthase: DEGR_28260.
(8) Riboflavin => FMN. ATP + Riboflavin <=> ADP + FMN (R00549, EC 2.7.1.26). Catalysed by riboflavin kinase / FMN adenylyltransferase: DEGR_22720.
(9) FMN => FAD. ATP + FMN <=> Diphosphate + FAD (R00161, EC 2.7.7.2). Catalysed by riboflavin kinase / FMN adenylyltransferase: DEGR_22720.

## Pimeloyl-ACP biosynthesis, BioC-BioH pathway, malonyl-ACP => pimeloyl-ACP (module M00572, partly present)
(1) Malonyl-[acyl-carrier protein] => Malonyl-[acp] methyl ester. Reaction R09543. No gene is listed for this step.
(2) Malonyl-[acp] methyl ester => 3-Ketoglutaryl-[acp] methyl ester. Malonyl-[acp] methyl ester + Malonyl-[acyl-carrier protein] <=> 3-Ketoglutaryl-[acp] methyl ester + CO2 + Acyl-carrier protein (R10115, EC 2.3.1.179). Catalysed by 3-oxoacyl-[acyl-carrier-protein] synthase II: DEGR_24080.
(3) 3-Ketoglutaryl-[acp] methyl ester => 3-Hydroxyglutaryl-[acp] methyl ester. 3-Ketoglutaryl-[acp] methyl ester + NADPH + H+ <=> 3-Hydroxyglutaryl-[acp] methyl ester + NADP+ (R10116, EC 1.1.1.100). Catalysed by 3-oxoacyl-[acyl-carrier protein] reductase: DEGR_05930, DEGR_06300, DEGR_24060.
(4) 3-Hydroxyglutaryl-[acp] methyl ester => Enoylglutaryl-[acp] methyl ester. 3-Hydroxyglutaryl-[acp] methyl ester <=> Enoylglutaryl-[acp] methyl ester + H2O (R10117, EC 4.2.1.59). Catalysed by 3-hydroxyacyl-[acyl-carrier-protein] dehydratase: fabZ (DEGR_13440).
(5) Enoylglutaryl-[acp] methyl ester => Glutaryl-[acp] methyl ester. Enoylglutaryl-[acp] methyl ester + NADPH + H+ <=> Glutaryl-[acp] methyl ester + NADP+ (R10118, EC 1.3.1.10). Catalysed by enoyl-[acyl-carrier protein] reductase I: DEGR_02010.
(6) Glutaryl-[acp] methyl ester => 3-Ketopimeloyl-[acp] methyl ester. Glutaryl-[acp] methyl ester + Malonyl-[acyl-carrier protein] <=> 3-Ketopimeloyl-[acp] methyl ester + CO2 + Acyl-carrier protein (R10119, EC 2.3.1.179). Catalysed by 3-oxoacyl-[acyl-carrier-protein] synthase II: DEGR_24080.
(7) 3-Ketopimeloyl-[acp] methyl ester => 3-Hydroxypimeloyl-[acp] methyl ester. 3-Ketopimeloyl-[acp] methyl ester + NADPH + H+ <=> 3-Hydroxypimeloyl-[acp] methyl ester + NADP+ (R10120, EC 1.1.1.100). Catalysed by 3-oxoacyl-[acyl-carrier protein] reductase: DEGR_05930, DEGR_06300, DEGR_24060.
(8) 3-Hydroxypimeloyl-[acp] methyl ester => Enoylpimeloyl-[acp] methyl ester. 3-Hydroxypimeloyl-[acp] methyl ester <=> Enoylpimeloyl-[acp] methyl ester + H2O (R10121, EC 4.2.1.59). Catalysed by 3-hydroxyacyl-[acyl-carrier-protein] dehydratase: fabZ.
(9) Enoylpimeloyl-[acp] methyl ester => Pimeloyl-[acyl-carrier protein] methyl ester. Enoylpimeloyl-[acp] methyl ester + NADPH + H+ <=> Pimeloyl-[acyl-carrier protein] methyl ester + NADP+ (R10122, EC 1.3.1.10). Catalysed by enoyl-[acyl-carrier protein] reductase I: DEGR_02010.
(10) Pimeloyl-[acyl-carrier protein] methyl ester => Pimeloyl-[acyl-carrier protein]. Reaction R09725. No gene is listed for this step.

## Heme biosynthesis, bacteria, glutamyl-tRNA => coproporphyrin III => heme (module M00926, partly present)
(1) L-Glutamyl-tRNA(Glu) => (S)-4-Amino-5-oxopentanoate. Reaction R04109 (hemA), as in step 2 of module M00121.
(2) (S)-4-Amino-5-oxopentanoate => 5-Aminolevulinate. Reaction R02272 (hemL), as in step 3 of module M00121.
(3) 5-Aminolevulinate => Porphobilinogen. Reaction R00036 (DEGR_10890), as in step 4 of module M00121.
(4) Porphobilinogen => Hydroxymethylbilane. Reaction R00084 (hemC), as in step 5 of module M00121.
(5) Hydroxymethylbilane => Uroporphyrinogen III. Reaction R03165 (DEGR_34700, DEGR_25760), as in step 6 of module M00121.
(6) Uroporphyrinogen III => Coproporphyrinogen III. Reaction R03197 (hemE), as in step 7 of module M00121.
(7) Coproporphyrinogen III => Coproporphyrin III. Coproporphyrinogen III + 3 Oxygen <=> Coproporphyrin III + 3 Hydrogen peroxide (R04178, EC 1.3.3.15). Catalysed by protoporphyrinogen/coproporphyrinogen III oxidase: DEGR_12730.
(8) Coproporphyrin III => Fe-coproporphyrin III. Fe-coproporphyrin III + 2 H+ <=> Coproporphyrin III + Fe2+ (R11329, EC 4.99.1.9). Catalysed by protoporphyrin/coproporphyrin ferrochelatase: hemH.
(9) Fe-coproporphyrin III => Heme. Reaction R11522. No gene is listed for this step.

## Siroheme biosynthesis, glutamyl-tRNA => siroheme (module M00846, partly present)
(1) L-Glutamyl-tRNA(Glu) => (S)-4-Amino-5-oxopentanoate. Reaction R04109 (hemA), as in step 2 of module M00121.
(2) (S)-4-Amino-5-oxopentanoate => 5-Aminolevulinate. Reaction R02272 (hemL), as in step 3 of module M00121.
(3) 5-Aminolevulinate => Porphobilinogen. Reaction R00036 (DEGR_10890), as in step 4 of module M00121.
(4) Porphobilinogen => Hydroxymethylbilane. Reaction R00084 (hemC), as in step 5 of module M00121.
(5) Hydroxymethylbilane => Uroporphyrinogen III. Reaction R03165 (DEGR_34700, DEGR_25760), as in step 6 of module M00121.
(6) Uroporphyrinogen III => Precorrin 2. 2 S-Adenosyl-L-methionine + Uroporphyrinogen III <=> 2 S-Adenosyl-L-homocysteine + Precorrin 2 (R03194, EC 2.1.1.107). Catalysed by uroporphyrinogen III methyltransferase / synthase: DEGR_25760.
(7) Precorrin 2 => Sirohydrochlorin. Precorrin 2 + NAD+ <=> Sirohydrochlorin + NADH + H+ (R03947, EC 1.3.1.76). Catalysed by precorrin-2 dehydrogenase: DEGR_25750.
(8) Sirohydrochlorin => Siroheme. Reaction R02864. No gene is listed for this step.

## Tetrahydrofolate biosynthesis, mediated by ribA and trpF, GTP => THF (module M00840, partly present)
(1) GTP => 2,5-Diamino-6-(5-phospho-D-ribosylamino)pyrimidin-4(3H)-one. Reaction R00425 (ribBA), as in step 1 of module M00125.
(2) 2,5-Diamino-6-(5-phospho-D-ribosylamino)pyrimidin-4(3H)-one => Dihydroneopterin phosphate. Reaction R11072. No gene is listed for this step.
(3) Dihydroneopterin phosphate => 7,8-Dihydroneopterin. Reaction R04621. No gene is listed for this step.
